Path2Models BMID000000140546: Folate biosynthesis
Organism: Desulfobacca acetoxidans (strain ATCC 700848 / DSM 11109 / ASRB2)
19 reactions and 15 genes.
The model assigns no subsystems; reactions are grouped by the KEGG pathway of their KEGG reaction, so a group may be only a fragment of its pathway. Arrows are two-way because the pipeline did not curate directions.

- chorismate(2-) + L-glutamine zwitterion <-> 4-amino-4-deoxychorismate(1-) + L-glutamate in the intracellular. chorismate:L-glutamine aminotransferase (EC 2.6.1.85), encoded by Desac_2572 or MetaCyc_GHK9_2094_MONOMER.
- H(+) + pyruvate + 4-aminobenzoate <-> 4-amino-4-deoxychorismate(1-) in the intracellular. 4-amino-4-deoxychorismate pyruvate-lyase (EC 4.1.3.38), no gene assigned.
- Tetrahydrofolyl-[Glu](n) + ATP + L-glutamate <-> Tetrahydrofolyl-[Glu](n) + ADP + phosphate in the intracellular. Tetrahydrofolyl-[Glu](n):L-glutamate gamma-ligase (ADP-forming) (EC 6.3.2.17), encoded by Desac_1027.
- ATP + (6S)-5,6,7,8-tetrahydrofolate + L-glutamate <-> a tetrahydrofolate-glutamate + ADP + phosphate in the intracellular. Tetrahydrofolate:L-glutamate gamma-ligase (ADP-forming) (EC 6.3.2.17), encoded by Desac_1027.
- H(+) + dihydrofolate(2-) + ADP + phosphate <-> ATP + L-glutamate + 7,8-dihydropteroate in the intracellular. 7,8-dihydropteroate:L-glutamate ligase (ADP-forming) (EC 6.3.2.12, 6.3.2.17), encoded by Desac_1027 or MetaCyc_GHK9_1043_MONOMER.
- 2-Amino-4-hydroxy-6-hydroxymethyl-7,8-dihydropteridine diphosphate + 4-aminobenzoate <-> diphosphate(3-) + 7,8-dihydropteroate in the intracellular. 2-amino-4-hydroxy-6-hydroxymethyl-7,8-dihydropteridine-diphosphate:4-aminobenzoate 2-amino-4-hydroxydihydropteridine-6-methenyltransferase (EC 2.5.1.15), encoded by Desac_1476 or MetaCyc_GHK9_1503_MONOMER.
- H2O + 7,8-dihydropteroate <-> 4-aminobenzoate + 2-amino-6-(hydroxymethyl)-7,8-dihydropteridin-4-ol in the intracellular. 2-amino-4-hydroxy-6-hydroxymethyl-7,8-dihydropteridine:4-aminobenzoate 2-amino-4-hydroxydihydropteridine-6-methenyltransferase (EC 2.5.1.15), encoded by Desac_1476.
- H(+) + 2-Amino-4-hydroxy-6-hydroxymethyl-7,8-dihydropteridine diphosphate + AMP <-> ATP + 2-amino-6-(hydroxymethyl)-7,8-dihydropteridin-4-ol in the intracellular. ATP:2-amino-4-hydroxy-6-hydroxymethyl-7,8-dihydropteridine 6'-pyrophosphotransferase (EC 2.7.6.3), encoded by Desac_2495 or MetaCyc_GHK9_2537_MONOMER.
- 7,8-dihydroneopterin <-> glycolaldehyde + 2-amino-6-(hydroxymethyl)-7,8-dihydropteridin-4-ol in the intracellular. 2-amino-4-hydroxy-6-(D-erythro-1,2,3-trihydroxypropyl)-7,8-dihydropteridine glycolaldehyde-lyase (EC 4.1.2.25), no gene assigned.
- H2O + GTP <-> diphosphate(3-) + cyclic pyranopterin monophosphate hydrate in the intracellular. GTP 8,9-lyase (cyclic pyranopterin monophosphate-forming) (EC 4.1.99.18), encoded by Desac_0190 or Desac_1824.
- H2O + 7,8-dihydroneopterin 3'-triphosphate(4-) <-> H(+) + diphosphate(3-) + 7,8-dihydroneopterin 3'-phosphate(2-) in the intracellular. R04638 (EC 3.6.1.-, 3.6.1.n4), no gene assigned.
- phosphate + 7,8-dihydroneopterin <-> 7,8-dihydroneopterin 3'-phosphate(2-) + H2O in the intracellular. R04621 (EC 3.6.1.-), no gene assigned.
- H(+) + H2O + 7-cyano-7-deazaguanine + ADP + phosphate <-> NH4(+) + ATP + 7-carboxy-7-deazaguanine in the intracellular. 7-carboxy-7-carbaguanine:ammonia ligase (ADP-forming) (EC 6.3.4.20), encoded by Desac_2152.
- H(+) + 6-carboxy-5,6,7,8-tetrahydropterin <-> NH4(+) + 7-carboxy-7-deazaguanine in the intracellular. 6-carboxy-5,6,7,8-tetrahydropterin ammonia-lyase (EC 4.3.99.3), encoded by Desac_2153.
- H(+) + dihydrofolate(2-) + NADPH <-> NADP(+) + (6S)-5,6,7,8-tetrahydrofolate in the intracellular. 5,6,7,8-tetrahydrofolate:NADP+ oxidoreductase (EC 1.5.1.3), no gene assigned.
- 3 H(+) + 7-cyano-7-deazaguanine + 2 NADPH <-> 7-ammoniomethyl-7-deazaguanine + 2 NADP(+) in the intracellular. 7-aminomethyl-7-carbaguanine:NADP+ oxidoreductase (EC 1.7.1.13), no gene assigned.
- 3 H2O + 7,8-dihydroneopterin 3'-triphosphate(4-) <-> 2 H(+) + 3 phosphate + 7,8-dihydroneopterin in the intracellular. 2-Amino-4-hydroxy-6-(erythro-1,2,3-trihydroxypropyl) dihydropteridine triphosphate phosphohydrolase (alkaline optimum) (EC 3.1.3.1), encoded by Desac_0116 or Desac_0670.
- H(+) + triphosphate(4-) + 6-pyruvoyl-5,6,7,8-tetrahydropterin <-> H(+) + 7,8-dihydroneopterin 3'-triphosphate(4-) in the intracellular. 2-amino-4-hydroxy-6-(erythro-1,2,3-trihydroxypropyl) dihydropteridine triphosphate lyase (EC 4.2.3.12), encoded by Desac_0711.
- H(+) + H2O + 7,8-dihydroneopterin 3'-triphosphate(4-) <-> 2 H(+) + 6-carboxy-5,6,7,8-tetrahydropterin + triphosphate(4-) + acetaldehyde in the intracellular. 7,8-dihydroneopterin 3'-triphosphate acetaldehyde-lyase (6-carboxy-5,6,7,8-tetrahydropterin and triphosphate-forming) (EC 4.1.2.50), encoded by Desac_0711.

Genes: Desac_2572, MetaCyc_GHK9_2094_MONOMER, Desac_1027, MetaCyc_GHK9_1043_MONOMER, Desac_1476, MetaCyc_GHK9_1503_MONOMER, Desac_2495, MetaCyc_GHK9_2537_MONOMER, Desac_0116, Desac_0670, Desac_0711, Desac_0190, Desac_1824, Desac_2153, Desac_2152